Alternate Carbon and Nitrogen source, Dipeptide Metabolism in an organism or community that the file does not name
Subsystem of 1350 (emmaatlls/git_repository_emma), a genome-scale metabolic model of an organism or community that the file does not name. It holds 13 reactions and 1 gene.
The model file names no subsystems; reactions are grouped by the subsystem or pathway that their identifiers have in BiGG, VMH, KEGG or MetaCyc, so a group may be only a fragment of its pathway.

1. Aminopeptidase  Ala His
   L alaninylhistidine + H2O -> L-Alanine + L-Histidine  (cytosol)
   Genes: PHODBB_00407

2. Aminopeptidase  Ala Leu
   L alaninylleucine + H2O -> L-Alanine + L-Leucine  (cytosol)
   Genes: PHODBB_00407

3. Hydrolysis of Leucylleucine in the small intestine for cellular uptake, EC 3.4.13
   H2O + Leucylleucine <-> 2 L-Leucine  (cytosol)
   Genes: PHODBB_00407

4. Aminopeptidase  Ala Thr
   L alaninylthreonine + H2O -> L-Alanine + L-Threonine  (cytosol)
   Genes: PHODBB_00407

5. Aminopeptidase  Ala Trp
   L alaninyltryptophan + H2O -> L-Alanine + L-Tryptophan  (cytosol)
   Genes: PHODBB_00407

6. Aminopeptidase  Gly Gln
   L glycinylglutamine + H2O -> L-Glutamine + Glycine  (cytosol)
   Genes: PHODBB_00407

7. Aminopeptidase  Gly Glu
   L glycinylglutamate + H2O -> L-Glutamate + Glycine  (cytosol)
   Genes: PHODBB_00407

8. Aminopeptidase  Gly Met
   L Glycinylmethionine + H2O -> Glycine + L-Methionine  (cytosol)
   Genes: PHODBB_00407

9. Aminopeptidase  Gly Ser
   L glycinylserine + H2O -> Glycine + L-Serine  (cytosol)
   Genes: PHODBB_00407

10. Aminopeptidase  His Gly
   H2O + L histidinylglycine -> Glycine + L-Histidine  (cytosol)
   Genes: PHODBB_00407

11. Aminopeptidase  His His
   H2O + L histidinylhistidine -> 2 L-Histidine  (cytosol)
   Genes: PHODBB_00407

12. Hydrolysis of glycylycine for uptake
   Glycylglycine + H2O -> 2 Glycine  (cytosol)
   Genes: PHODBB_00407

13. Hydrolysis of glycylphenylalanine, EC 3.4.11.2
   Glycylphenylalanine + H2O -> Glycine + L-Phenylalanine  (cytosol)
   Genes: PHODBB_00407